Phenylalanine metabolism in Rubinisphaera brasiliensis DSM 5305
Subsystem of KBase model GCF_000165715.2, a genome-scale metabolic model of Rubinisphaera brasiliensis DSM 5305. It holds 4 reactions and 4 genes.
The model file names no subsystems; reactions are grouped by the subsystem or pathway that their identifiers have in BiGG, VMH, KEGG or MetaCyc, so a group may be only a fragment of its pathway.

1. 2-phenylacetamide amidohydrolase, EC 3.5.1.4
   H2O + H+ + 2-Phenylacetamide <-> NH3 + PACT  (cytosol)
   Genes: PLABR_RS12995

2. acetaldehyde:NAD+ oxidoreductase (CoA-acetylating), EC 1.2.1.10
   NAD + CoA + Acetaldehyde <-> NADH + Acetyl-CoA + H+  (cytosol)
   Genes: PLABR_RS20455

3. (S)-3-hydroxyacyl-CoA:NAD+ oxidoreductase, EC 1.1.1.157, 1.1.1.35
   NAD + 4 H+ + (3S)-3-Hydroxyadipyl-CoA <-> NADH + 3-Oxoadipyl-CoA  (cytosol)
   Genes: PLABR_RS14565

4. L-Phenylalanine:2-oxoglutarate aminotransferase, EC 2.6.1.1, 2.6.1.5, 2.6.1.57
   2-Oxoglutarate + L-Phenylalanine <-> L-Glutamate + Phenylpyruvate  (cytosol)
   Genes: PLABR_RS04395